One subsystem of BiGGr 1412834_4, a genome-scale metabolic model of Escherichia coli FAP1 (genome 1412834.4): 6 reactions.
The model file names no subsystems; reactions are grouped by the subsystem or pathway that their identifiers have in BiGG, VMH, KEGG or MetaCyc, so a group may be only a fragment of its pathway.

Boundary reactions, cytosol, leaves the system: S-adenosyl-4-methylthio-2-oxobutanoate; 5-deoxy-D-ribose; oxamate; ammonioacetaldehyde; p-cresol; (2R,4S)-2-methyltetrahydrofuran-2,3,3,4-tetrol.

Subsystem: Intracellular demand